Pantothenate and CoA biosynthesis - Marinobacter sp. LQ44
KEGG pathway mlq00770
Organism: Marinobacter sp. LQ44 (Prokaryotes > Bacteria > other Gammaproteobacteria > Marinobacter)
The steps and any description are KEGG's general ones. This genome's genes are matched to them by orthology.
Class: Metabolism > Metabolism of cofactors and vitamins

Coenzyme A biosynthesis, pantothenate => CoA (module M00120, complete in this genome):
Step 1: Pantothenate => D-4'-Phosphopantothenate. ATP + Pantothenate <=> ADP + D-4'-Phosphopantothenate (R03018, EC 2.7.1.33). Catalysed by type III pantothenate kinase: ASQ50_14530.
Step 2: D-4'-Phosphopantothenate => (R)-4'-Phosphopantothenoyl-L-cysteine. CTP + D-4'-Phosphopantothenate + L-Cysteine <=> CMP + Diphosphate + (R)-4'-Phosphopantothenoyl-L-cysteine (R04231, EC 6.3.2.5). Catalysed by phosphopantothenoylcysteine decarboxylase / phosphopantothenate---cysteine ligase: ASQ50_12630.
Step 3: (R)-4'-Phosphopantothenoyl-L-cysteine => Pantetheine 4'-phosphate. (R)-4'-Phosphopantothenoyl-L-cysteine <=> Pantetheine 4'-phosphate + CO2 (R03269, EC 4.1.1.36). Catalysed by phosphopantothenoylcysteine decarboxylase / phosphopantothenate---cysteine ligase: ASQ50_12630.
Step 4: Pantetheine 4'-phosphate <=> Dephospho-CoA. ATP + Pantetheine 4'-phosphate <=> Diphosphate + Dephospho-CoA (R03035, EC 2.7.7.3). Catalysed by pantetheine-phosphate adenylyltransferase: ASQ50_12570.
Step 5: Dephospho-CoA => CoA. ATP + Dephospho-CoA <=> ADP + CoA (R00130, EC 2.7.1.24). Catalysed by dephospho-CoA kinase: ASQ50_04705.

Pantothenate biosynthesis, valine/L-aspartate => pantothenate (module M00119, partly present):
Step 1: L-Valine <=> 3-Methyl-2-oxobutanoic acid. L-Valine + 2-Oxoglutarate <=> 3-Methyl-2-oxobutanoic acid + L-Glutamate (R01214, EC 2.6.1.42). Catalysed by branched-chain amino acid aminotransferase: ASQ50_14975.
Step 2: 3-Methyl-2-oxobutanoic acid => 2-Dehydropantoate. 5,10-Methylenetetrahydrofolate + 3-Methyl-2-oxobutanoic acid + H2O <=> Tetrahydrofolate + 2-Dehydropantoate (R01226, EC 2.1.2.11). Catalysed by 3-methyl-2-oxobutanoate hydroxymethyltransferase: panB (ASQ50_14325).
Step 3: 2-Dehydropantoate <=> (R)-Pantoate. (R)-Pantoate + NADP+ <=> 2-Dehydropantoate + NADPH + H+ (R02472, EC 1.1.1.169). Catalysed by 2-dehydropantoate 2-reductase: ASQ50_03295, ASQ50_09180.
Step 4: New starting compound: L-Aspartate => beta-Alanine. Reaction R00489. No gene is listed for this step.
Step 5: (R)-Pantoate + beta-Alanine => Pantothenate. ATP + (R)-Pantoate + beta-Alanine <=> AMP + Diphosphate + Pantothenate (R02473, EC 6.3.2.1). Catalysed by pantoate--beta-alanine ligase: ASQ50_14320.

Further reactions:
- 3-Aminopropanal => beta-Alanine. 3-Aminopropanal + NAD+ + H2O <=> beta-Alanine + NADH + H+ (R00904, EC 1.2.1.3). Catalysed by aldehyde dehydrogenase (NAD+): ASQ50_08480, ASQ50_08895.
- Pantetheine 4'-phosphate <=> Dephospho-CoA. Dephospho-CoA + H2O <=> Pantetheine 4'-phosphate + AMP (R03036, EC 3.6.1.9). Catalysed by nucleoside triphosphate diphosphatase: ASQ50_16670.
- CoA + Apo-[acyl-carrier protein] => Acyl-carrier protein + Adenosine 3',5'-bisphosphate. CoA + Apo-[acyl-carrier protein] <=> Adenosine 3',5'-bisphosphate + Acyl-carrier protein (R01625, EC 2.7.8.-). Catalysed by 4'-phosphopantetheinyl transferase: ASQ50_10105.
- Acyl-carrier protein => Pantetheine 4'-phosphate + Apo-[acyl-carrier protein]. Acyl-carrier protein + H2O <=> Pantetheine 4'-phosphate + Apo-[acyl-carrier protein] (R01623, EC 3.1.4.14). Catalysed by acyl carrier protein phosphodiesterase: ASQ50_06345.
- Pyruvate => (S)-2-Acetolactate. (S)-2-Acetolactate + CO2 <=> 2 Pyruvate (R00226, EC 2.2.1.6). Catalysed by acetolactate synthase I/II/III large subunit: ASQ50_07835, ASQ50_15445, ASQ50_16330, ASQ50_17575; acetolactate synthase I/III small subunit: ilvH (ASQ50_15450); acetolactate synthase II small subunit: ASQ50_17570.
- (S)-2-Acetolactate => (R)-2,3-Dihydroxy-3-methylbutanoate. (R)-2,3-Dihydroxy-3-methylbutanoate + NADP+ <=> (S)-2-Acetolactate + NADPH + H+ (R04439, EC 1.1.1.86). Catalysed by ketol-acid reductoisomerase: ASQ50_15455.
- (R)-2,3-Dihydroxy-3-methylbutanoate => 3-Methyl-2-oxobutanoic acid. (R)-2,3-Dihydroxy-3-methylbutanoate <=> 3-Methyl-2-oxobutanoic acid + H2O (R04441, EC 4.2.1.9). Catalysed by dihydroxy-acid dehydratase: ASQ50_15780, ASQ50_17565.
- Pantetheine => Pantetheine 4'-phosphate. ATP + Pantetheine <=> ADP + Pantetheine 4'-phosphate (R02971, EC 2.7.1.33). Catalysed by type III pantothenate kinase: ASQ50_14530.
- N-((R)-Pantothenoyl)-L-cysteine => (R)-4'-Phosphopantothenoyl-L-cysteine. ATP + N-((R)-Pantothenoyl)-L-cysteine <=> ADP + (R)-4'-Phosphopantothenoyl-L-cysteine (R04391, EC 2.7.1.33). Catalysed by type III pantothenate kinase: ASQ50_14530.

Modules complete in this genome:
- Valine/isoleucine biosynthesis, pyruvate => valine / 2-oxobutanoate => isoleucine (M00019)
- Coenzyme A biosynthesis, pantothenate => CoA (M00120)
